AGORA2 Campylobacter coli 1417: Lysine metabolism
Organism: Campylobacter coli 1417
15 reactions and 20 genes.

1. Lysine biosynthesis AAA pathway 2/AcetylCoA to Lysine
   N2-Acetyl-L-aminoadipyl-delta-phosphate + NADPH => N2-Acetyl-L-aminoadipate semialdehyde + NADP+ + phosphate  (cytosol)
   Genes: WP_002783302.1 or CCO37_RS01360

2. N2-(D-1-carboxylethyl)-L-lysine:NADP+ oxidoreductase (L-lysine-forming)
   H2O + Lysopine + NADP+ <=> H+ + L-lysine + NADPH + Pyruvate  (cytosol)
   Genes: CCO37_RS01685 or WP_002780246.1

3. lysine decarboxylase, EC 4.1.1.18
   H+ + L-lysine => 1,5-Diaminopentane + CO2  (cytosol)
   Genes: CCO37_RS00885 or speA

4. N6-(L-1,3-Dicarboxypropyl)-L-lysine:NAD+ oxidoreductase, EC 1.5.1.7
   H2O + NAD+ + L-saccharopinate(1-) <=> 2-Oxoglutarate + H+ + L-lysine + NADH  (cytosol)
   Genes: WP_002784172.1

5. Acetyl-L,L-diaminopimelate aminotransferase, EC 2.6.1.-
   2-Oxoglutarate + N6-Acetyl-LL-2,6-diaminoheptanedioate <=> N Acetyl L 2 amino 6 oxopimelate + L-glutamate  (cytosol)
   Genes: 887293.3.1275.peg

6. N6-(L-1,3-Dicarboxypropyl)-L-lysine:NAD+ oxidoreductase
   H2O + NAD+ + L-saccharopinate(1-) <=> L-allysine + L-glutamate + H+ + NADH  (cytosol)
   Genes: WP_002811090.1

7. succinyldiaminopimelate transaminase, EC 2.6.1.17
   2-Oxoglutarate + N-Succinyl-LL-2,6-diaminoheptanedioate <=> L-glutamate + N-Succinyl-2-L-amino-6-oxoheptanedioate  (cytosol)
   Genes: 887293.3.81_8.peg

8. 4-hydroxy-tetrahydrodipicolinate synthase
   L-Aspartate 4-semialdehyde + Pyruvate <=> 4-hydroxy-tetrahydrodipicolinate + H2O + H+  (cytosol)
   Genes: 887293.3.1638.peg

9. 4-hydroxy-tetrahydrodipicolinate reductase
   4-hydroxy-tetrahydrodipicolinate + H+ + NADH <=> H2O + NAD+ + 2,3,4,5-Tetrahydrodipicolinate  (cytosol)
   Genes: 887293.3.95.peg

10. tetrahydrodipicolinate succinylase, EC 2.3.1.117
   H2O + Succinyl-CoA + 2,3,4,5-Tetrahydrodipicolinate => CoA + N-Succinyl-2-L-amino-6-oxoheptanedioate  (cytosol)
   Genes: 887293.3.312.peg

11. N-acetyl-L,L-diaminopimelate deacetylase, EC 3.5.1.47
   H2O + N6-Acetyl-LL-2,6-diaminoheptanedioate <=> LL-2,6-Diaminoheptanedioate + Acetate  (cytosol)
   Genes: 887293.3.1329_17.peg

12. diaminopimelate epimerase, EC 5.1.1.7
   LL-2,6-Diaminoheptanedioate <=> meso-2,6-Diaminoheptanedioate  (cytosol)
   Genes: CCO37_RS02585 or WP_002804905.1

13. diaminopimelate decarboxylase, EC 4.1.1.20
   meso-2,6-Diaminoheptanedioate + H+ => CO2 + L-lysine  (cytosol)
   Genes: CCO37_RS04250 or WP_002785345.1

14. succinyl-diaminopimelate desuccinylase, EC 3.5.1.18
   H2O + N-Succinyl-LL-2,6-diaminoheptanedioate => LL-2,6-Diaminoheptanedioate + Succinate  (cytosol)
   Genes: 887293.3.1487.peg

15. rxn01421
   2-oxoadipate(2-) + NAD+ + Ammonium <=> 2-aminomuconate(2-) + H2O + H+ + NADH  (cytosol)
   Genes: FOC43_RS00105